One subsystem of AGORA2 Escherichia coli KTE19, a genome-scale metabolic model of Escherichia coli KTE19, version 2.01: 19 reactions and 24 genes.

1. 3-deoxy-D-arabino-heptulosonate 7-phosphate synthetase, EC 4.1.2.15
   D-Erythrose 4-phosphate + H2O + Phosphoenolpyruvate -> 2-Dehydro-3-deoxy-D-arabino-heptonate 7-phosphate + phosphate  (cytosol)
   Genes: unknown gene and (WE5_RS17030 or WE5_RS12380 or WE5_RS22750) and unknown gene
   MetaNetX MNXR1486

2. 3-dehydroquinate synthase, EC 4.2.3.4
   2-Dehydro-3-deoxy-D-arabino-heptonate 7-phosphate -> 3-Dehydroquinate + phosphate  (cytosol)
   Genes: WE5_RS08565 or WP_000439850.1
   MetaNetX MNXR1594

3. 3-dehydroquinate dehydratase, irreversible, EC 4.2.1.10
   3-Dehydroquinate -> 3-Dehydroshikimate + H2O  (cytosol)
   Genes: WE5_RS17085
   MetaNetX MNXR55233

4. shikimate dehydrogenase, EC 1.1.1.25
   3-Dehydroshikimate + H+ + NADPH <-> NADP+ + Shikimate  (cytosol)
   Genes: WE5_RS09075 or WE5_RS17090 or WP_001683342.1 or WP_000383457.1
   MetaNetX MNXR55917

5. shikimate:NAD+ 3-oxidoreductase
   NAD+ + Shikimate <-> 3-Dehydroshikimate + H+ + NADH  (cytosol)
   Genes: WP_000383457.1

6. shikimate kinase, EC 2.7.1.71
   ATP + Shikimate -> ADP + H+ + Shikimate 5-phosphate  (cytosol)
   Genes: 1169338.3.3096_1.peg
   MetaNetX MNXR4842

7. 3-phosphoshikimate 1-carboxyvinyltransferase, EC 2.5.1.19
   Phosphoenolpyruvate + Shikimate 5-phosphate <-> 5-O-(1-Carboxyvinyl)-3-phosphoshikimate + phosphate  (cytosol)
   Genes: 1169338.3.213_6.peg
   MetaNetX MNXR4464

8. chorismate synthase, EC 4.2.3.5
   5-O-(1-Carboxyvinyl)-3-phosphoshikimate -> chorismate + phosphate  (cytosol)
   Genes: 1169338.3.2016.peg
   MetaNetX MNXR1160

9. chorismate mutase, EC 5.4.99.5
   chorismate -> Prephenate  (cytosol)
   Genes: 1169338.3.2295_10_13.peg or 1169338.3.2296_10_23.peg or 1169338.3.4675_10.peg
   MetaNetX MNXR1159

10. L-arogenate:2-oxoglutarate aminotransferase, EC 2.6.1.57
   L-Arogenate + Oxaloacetate <-> L-aspartate + Prephenate  (cytosol)
   Genes: 1169338.3.1674_20.peg or 1169338.3.233_21.peg or 1169338.3.2350_21.peg or 1169338.3.3814_16.peg or 1169338.3.4108_21.peg
   MetaNetX MNXR8691

11. prephenate dehydratase, EC 4.2.1.51
   H+ + Prephenate -> CO2 + H2O + keto-phenylpyruvate  (cytosol)
   Genes: 1169338.3.2295_10_13.peg
   MetaNetX MNXR4404

12. Phenylalanine Transaminase, EC 2.6.1.1, 2.6.1.42, 2.6.1.5, 2.6.1.57, 2.6.1.58, 2.6.1.9
   2-Oxoglutarate + L-phenylalanine <-> L-glutamate + keto-phenylpyruvate  (cytosol)
   Genes: 1169338.3.1674_20.peg or 1169338.3.233_21.peg or 1169338.3.2350_21.peg or 1169338.3.3814_16.peg or 1169338.3.4108_21.peg
   Rhea 25155; KEGG R00694; MetaNetX MNXR102631

13. Phenylpyruvate:Oxygen Oxidoreductase (Hydroxylating, Decarboxylating), EC 1.13.11.27
   O2 + keto-phenylpyruvate -> 2-Hydroxyphenylacetate + CO2  (cytosol)
   Genes: WE5_RS04220 or WE5_RS04220
   Rhea 31110; KEGG R01372; MetaNetX MNXR103126

14. L-quinate:NADP+ 3-oxidoreductase
   NADP+ + Quinate <-> 3-Dehydroquinate + H+ + NADPH  (cytosol)
   Genes: WP_000383457.1

15. Quinate:NAD+ 5-oxidoreductase
   NAD+ + Quinate <-> 3-Dehydroquinate + H+ + NADH  (cytosol)
   Genes: WP_000383457.1

16. Phenylacetate Coenzyme A Ligase, EC 6.2.1.30
   ATP + CoA + phenylacetate -> AMP + phenylacetyl-CoA(4-) + Diphosphate  (cytosol)
   Rhea 20959; KEGG R02539; MetaNetX MNXR102315

17. predicted multicomponent oxygenase/reductase subunit for phenylacetic acid degradation, EC 1.14.13.149
   H2O + O2 + phenylacetyl-CoA(4-) -> cis-dihydrodiol derivative of phenylacetyl-CoA  (cytosol)

18. Beta-ketoadipyl-CoA thiolase, EC 2.3.1.16
   CoA + cis-dihydrodiol derivative of phenylacetyl-CoA + H2O -> Acetyl-CoA + 3-hydroxyadipyl-CoA  (cytosol)

19. L-Phenylalanine Carboxy-Lyase, EC 4.1.1.28, 4.1.1.53
   H+ + L-phenylalanine -> CO2 + 2-phenylethanamine  (cytosol)
   Genes: WE5_RS05605 or WP_001005579.1
   Rhea 19720; KEGG R00699; MetaNetX MNXR102650

Subsystem: Phenylalanine metabolism